Phenylalanine metabolism in Hydrogenobacter thermophilus (strain DSM 6534 / IAM 12695 / TK-6)
Subsystem of Path2Models BMID000000141267, a genome-scale metabolic model of Hydrogenobacter thermophilus (strain DSM 6534 / IAM 12695 / TK-6). It holds 5 reactions and 2 genes.
The model assigns no subsystems; reactions are grouped by the KEGG pathway of their KEGG reaction, so a group may be only a fragment of its pathway. Arrows are two-way because the pipeline did not curate directions.

1. L-Phenylalanine:2-oxoglutarate aminotransferase, EC 2.6.1.1, 2.6.1.24, 2.6.1.42, 2.6.1.5, 2.6.1.57, 2.6.1.58, 2.6.1.60, 2.6.1.7, 2.6.1.9
   2-oxoglutarate + L-phenylalanine ⇌ keto-phenylpyruvate + L-glutamate  (intracellular)
   Genes: HTH_1528 or HTH_0008
   KEGG R00694

2. L-phenylalanine:NAD+ oxidoreductase (deaminating), EC 1.4.1.20, 1.4.1.9
   H2O + NAD(+) + L-phenylalanine ⇌ H(+) + NADH(2-) + NH4(+) + keto-phenylpyruvate  (intracellular)
   Genes: HTH_0008 or HTH_1528
   KEGG R00688

3. acetaldehyde:NAD+ oxidoreductase (CoA-acetylating), EC 1.2.1.10
   H(+) + NADH(2-) + acetyl-CoA(4-) ⇌ CoA + acetaldehyde + NAD(+)  (intracellular)
   KEGG R00228

4. L-Phenylalanine:oxygen oxidoreductase (deaminating), EC 1.4.3.2
   H2O + dioxygen + L-phenylalanine ⇌ NH4(+) + keto-phenylpyruvate + hydrogen peroxide  (intracellular)
   Genes: HTH_0008 or HTH_1528
   KEGG R00689

5. L-phenylalanine:pyruvate aminotransferase, EC 2.6.1.58
   pyruvate + L-phenylalanine ⇌ keto-phenylpyruvate + L-alanine zwitterion  (intracellular)
   Genes: HTH_0008 or HTH_1528
   KEGG R00692